One subsystem of Published model iMB745, a genome-scale metabolic model of Methanosarcina acetivorans C2A: 4 reactions and 5 genes.
The model file names no subsystems; reactions are grouped by the subsystem or pathway that their identifiers have in BiGG, VMH, KEGG or MetaCyc, so a group may be only a fragment of its pathway.

1. (S)-alpha-hydroxyglutarate dehydrogenase, EC 1.1.1.272, 1.1.1.399, 1.1.1.
   S2hglut + nad <-> akg + h + nadh  (cytoplasm)

2. Phosphoserine transaminase, EC 2.6.1.52
   akg + pser-L <-> 3php + glu-L  (cytoplasm)
   Genes: MA_RS11965

3. Phosphoglycerate dehydrogenase, EC 1.1.1.95
   3pg + nad <-> 3php + h + nadh  (cytoplasm)
   Genes: serA

4. Phosphoserine phosphatase (L-serine), EC 3.1.3.3
   h2o + pser-L -> pi + ser-L  (cytoplasm)
   Genes: MA_RS03560 or MA_RS23140 or serB

Genes: serA, MA_RS11965, MA_RS03560, MA_RS23140, serB

Subsystem: Glycine and Serine Metabolism